One subsystem of FNED7-bin-2 (celawson87/reverseEcology), a genome-scale metabolic model of an organism or community that the file does not name: 4 reactions and 5 genes.
The model file names no subsystems; reactions are grouped by the subsystem or pathway that their identifiers have in BiGG, VMH, KEGG or MetaCyc, so a group may be only a fragment of its pathway.

reaction | equation | compartment | EC | gene rule | PMID
UDP-N-acetylmuramate:L-alanine ligase (ADP-forming) | ATP + L-Alanine + UDP-MurNAc => ADP + Phosphate + H+ + UDP-N-acetylmuramoyl-L-alanine | cytosol | 6.3.2.8 | FNED7-bin-2_CDS_2861 | -
UDP-N-acetylmuramoyl-L-alanine:D-glutamate ligase(ADP-forming) | ATP + D-Glutamate + UDP-N-acetylmuramoyl-L-alanine => ADP + Phosphate + H+ + UDP-N-acetylmuramoyl-L-alanyl-D-glutamate | cytosol | 6.3.2.9 | FNED7-bin-2_CDS_1387 | -
glutamate_racemase | L-Glutamate <=> D-Glutamate | cytosol | 5.1.1.3 | FNED7-bin-2_CDS_569 or FNED7-bin-2_CDS_2526 | -
D glutamate hydro lyase cyclizing 5 oxo D proline forming | D-Glutamate <=> H2O + 5-Oxo-D-proline | cytosol | 4.2.1.48 | FNED7-bin-2_CDS_1622 | -

Subsystem: D-Glutamine and D-glutamate metabolism